Path2Models BMID000000142459: Valine, leucine and isoleucine biosynthesis
Organism: Octadecabacter arcticus 238
24 reactions and 24 genes.
The model assigns no subsystems; reactions are grouped by the KEGG pathway of their KEGG reaction, so a group may be only a fragment of its pathway. Arrows are two-way because the pipeline did not curate directions.

- H2O + citraconate(2-) <=> D-erythro-3-methylmalate(2-) in the intracellular. R03898 (EC 4.2.1.35), encoded by OA238_c00750 or OA238_c00760 or OA238_c08010 or OA238_c08020 or OA238_c25950 or OA238_c25960. KEGG R03898.
- NADH(2-) + CO(2) + 2-oxobutanoate <=> D-erythro-3-methylmalate(2-) + NAD(+) in the intracellular. (2R,3S)-3-methylmalate:NAD+ oxidoreductase (EC 1.1.1.85, 1.1.1.n5), encoded by OA238_c00860. KEGG R00994.
- H(+) + NADH(2-) + (2S)-2-isopropyl-3-oxosuccinate(2-) <=> NAD(+) + (2R,3S)-3-isopropylmalate(2-) in the intracellular. 3-Isopropylmalate:NAD+ oxidoreductase (EC 1.1.1.85), encoded by OA238_c00860. KEGG R04426.
- (2R,3S)-3-isopropylmalate(2-) <=> 2-isopropylmaleate(2-) + H2O in the intracellular. 3-Isopropylmalate hydro-lyase (EC 4.2.1.33), encoded by OA238_c00750 or OA238_c00760 or OA238_c08010 or OA238_c08020 or OA238_c25950 or OA238_c25960. KEGG R04001.
- (2S)-2-isopropylmalate(2-) <=> 2-isopropylmaleate(2-) + H2O in the intracellular. 2-Isopropylmalate hydro-lyase (EC 4.2.1.33), encoded by OA238_c00750 or OA238_c00760 or OA238_c08010 or OA238_c08020 or OA238_c25950 or OA238_c25960. KEGG R03968.
- H(+) + NADH(2-) + NH4(+) + 4-methyl-2-oxopentanoate <=> L-leucine zwitterion + H2O + NAD(+) in the intracellular. L-leucine:NAD+ oxidoreductase (deaminating) (EC 1.4.1.9), encoded by OA238_c16910 or OA238_c46930. KEGG R01088.
- 4-methyl-2-oxopentanoate + L-glutamate <=> L-leucine zwitterion + 2-oxoglutarate in the intracellular. L-Leucine:2-oxoglutarate aminotransferase (EC 2.6.1.42, 2.6.1.6, 2.6.1.67), encoded by OA238_c16910 or OA238_c46930. KEGG R01090.
- 3-methyl-2-oxobutanoate + L-glutamate <=> L-valine zwitterion + 2-oxoglutarate in the intracellular. L-Valine:2-oxoglutarate aminotransferase (EC 2.6.1.42, 2.6.1.6), encoded by OA238_c16910 or OA238_c46930. KEGG R01214.
- 2-oxoglutarate + L-isoleucine zwitterion <=> (S)-3-methyl-2-oxovalerate + L-glutamate in the intracellular. L-Isoleucine:2-oxoglutarate aminotransferase (EC 2.6.1.42, 2.6.1.67), encoded by OA238_c16910 or OA238_c46930. KEGG R02199.
- H2O + (S)-3-methyl-2-oxovalerate <=> (2R,3R)-2,3-dihydroxy-3-methylpentanoate in the intracellular. (R)-2,3-Dihydroxy-3-methylpentanoate hydro-lyase (EC 4.2.1.9), encoded by OA238_c01290 or OA238_c24300 or OA238_c48530. KEGG R05070.
- H(+) + (R)-3-hydroxy-3-methyl-2-oxopentanoate + NADPH <=> (2R,3R)-2,3-dihydroxy-3-methylpentanoate + NADP(+) in the intracellular. (R)-2,3-Dihydroxy-3-methylpentanoate:NADP+ oxidoreductase (isomerizing) (EC 1.1.1.86), encoded by OA238_c06440. KEGG R05068.
- H(+) + 3-hydroxy-3-methyl-2-oxobutanoate + NADPH <=> NADP(+) + 2,3-dihydroxy-3-methylbutanoate in the intracellular. (R)-2,3-Dihydroxy-3-methylbutanoate:NADP+ oxidoreductase (isomerizing) (EC 1.1.1.86), encoded by OA238_c06440. KEGG R04440.
- 2,3-dihydroxy-3-methylbutanoate <=> H2O + 3-methyl-2-oxobutanoate in the intracellular. 2,3-Dihydroxy-3-methylbutanoate hydro-lyase (EC 4.2.1.9), encoded by OA238_c01290 or OA238_c24300 or OA238_c48530. KEGG R01209, R04441.
- H2O + acetyl-CoA(4-) + 3-methyl-2-oxobutanoate <=> H(+) + CoA + (2S)-2-isopropylmalate(2-) in the intracellular. acetyl-CoA:3-methyl-2-oxobutanoate C-acetyltransferase (thioester-hydrolysing, carboxymethyl-forming) (EC 2.3.3.13, 4.1.3.12), encoded by OA238_c08550 or OA238_c22170. KEGG R01213.
- 3-methyl-2-oxobutanoate + L-alanine zwitterion <=> L-valine zwitterion + pyruvate in the intracellular. L-Valine:pyruvate aminotransferase (EC 2.6.1.66), encoded by OA238_c16910 or OA238_c46930. KEGG R01215.
- H(+) + 2-oxobutanoate + pyruvate <=> (S)-2-hydroxy-2-ethyl-3-oxobutanoate + CO(2) in the intracellular. pyruvate:2-oxobutanoate acetaldehydetransferase (decarboxylating) (EC 2.2.1.6, 4.1.3.18), encoded by OA238_c01700 or OA238_c23310 or OA238_c23320. KEGG R08648.
- (S)-2-hydroxy-2-ethyl-3-oxobutanoate <=> (R)-3-hydroxy-3-methyl-2-oxopentanoate in the intracellular. (S)-2-Aceto-2-hydroxybutanoate:NADP+ oxidoreductase (isomerizing) (EC 1.1.1.86, 5.4.99.3), encoded by OA238_c06440. KEGG R05069.
- H(+) + 2 pyruvate <=> CO(2) + 2-acetyllactate in the intracellular. pyruvate:pyruvate acetaldehydetransferase (decarboxylating) (EC 2.2.1.6, 4.1.3.18), encoded by OA238_c01700 or OA238_c23310 or OA238_c23320. KEGG R00006, R00226.
- 3-hydroxy-3-methyl-2-oxobutanoate <=> 2-acetyllactate in the intracellular. 2-Acetolactate methylmutase (EC 1.1.1.86, 5.4.99.3), encoded by OA238_c06440. KEGG R03052, R05071.
- H(+) + (2S)-2-isopropyl-3-oxosuccinate(2-) <=> CO(2) + 4-methyl-2-oxopentanoate in the intracellular. R01652 (EC 1.1.1.85), encoded by OA238_c00860. KEGG R01652.
- H(+) + NADH(2-) + NH4(+) + 3-methyl-2-oxobutanoate <=> L-valine zwitterion + H2O + NAD(+) in the intracellular. L-Valine:NAD+ oxidoreductase(deaminating) (EC 1.4.1.23, 1.4.1.9), encoded by OA238_c16910 or OA238_c46930. KEGG R01434.
- H2O + L-isoleucine zwitterion + NAD(+) <=> H(+) + NADH(2-) + NH4(+) + (S)-3-methyl-2-oxovalerate in the intracellular. L-Isoleucine:NAD+ oxidoreductase(deaminating) (EC 1.4.1.9), encoded by OA238_c16910 or OA238_c46930. KEGG R02196.
- NH4(+) + 2-oxobutanoate <=> L-threonine zwitterion in the intracellular. L-threonine ammonia-lyase (2-oxobutanoate-forming) (EC 4.3.1.19), encoded by OA238_c00510 or OA238_c05560 or OA238_c23650 or OA238_c30690 or OA238_c36750 or OA238_c47450. KEGG R00996.
- H2O + citraconate(2-) <=> D-citramalate(2-) in the intracellular. (R)-2-Methylmalate hydro-lyase (EC 4.2.1.35), encoded by OA238_c00750 or OA238_c00760 or OA238_c08010 or OA238_c08020 or OA238_c25950 or OA238_c25960. KEGG R03896.